Pathway: Valine, leucine and isoleucine degradation - Salmonella enterica subsp. enterica serovar Typhi P-stx-12
KEGG pathway sex00280
Organism: Salmonella enterica subsp. enterica serovar Typhi P-stx-12 (Prokaryotes > Bacteria > Enterobacteria > Salmonella)
Genes are placed on KEGG's reference pathway by orthology. The organism may not use every step.
Only part of this genome's gene assignments is listed here.
Class: Metabolism > Amino acid metabolism

## Reactions
- L-Leucine <=> 4-Methyl-2-oxopentanoate. L-Leucine + 2-Oxoglutarate <=> 4-Methyl-2-oxopentanoate + L-Glutamate (R01090, EC 2.6.1.42). Catalysed by branched-chain amino acid aminotransferase: STBHUCCB_35800.
- Enzyme N6-(dihydrolipoyl)lysine => Enzyme N6-(lipoyl)lysine. Enzyme N6-(dihydrolipoyl)lysine + NAD+ <=> Enzyme N6-(lipoyl)lysine + NADH + H+ (R07618, EC 1.8.1.4). Catalysed by dihydrolipoyl dehydrogenase: STBHUCCB_1780.
- 2-Methylbut-2-enoyl-CoA => (2S,3S)-3-Hydroxy-2-methylbutanoyl-CoA. (2S,3S)-3-Hydroxy-2-methylbutanoyl-CoA <=> 2-Methylbut-2-enoyl-CoA + H2O (R04204, EC 4.2.1.17). Catalysed by 3-hydroxyacyl-CoA dehydrogenase / enoyl-CoA hydratase / 3-hydroxybutyryl-CoA epimerase: STBHUCCB_5130; 3-hydroxyacyl-CoA dehydrogenase / enoyl-CoA hydratase / 3-hydroxybutyryl-CoA epimerase / enoyl-CoA isomerase: STBHUCCB_35030.
- (2S,3S)-3-Hydroxy-2-methylbutanoyl-CoA <=> 2-Methylacetoacetyl-CoA. (2S,3S)-3-Hydroxy-2-methylbutanoyl-CoA + NAD+ <=> 2-Methylacetoacetyl-CoA + NADH + H+ (R04203, EC 1.1.1.35). Catalysed by 3-hydroxyacyl-CoA dehydrogenase / enoyl-CoA hydratase / 3-hydroxybutyryl-CoA epimerase: STBHUCCB_5130; 3-hydroxyacyl-CoA dehydrogenase / enoyl-CoA hydratase / 3-hydroxybutyryl-CoA epimerase / enoyl-CoA isomerase: STBHUCCB_35030.
- 2-Methylacetoacetyl-CoA => Propanoyl-CoA + Acetyl-CoA. Propanoyl-CoA + Acetyl-CoA <=> CoA + 2-Methylacetoacetyl-CoA (R00927, EC 2.3.1.16). Catalysed by acetyl-CoA acyltransferase: STBHUCCB_35040, STBHUCCB_5120.
- Acetyl-CoA <=> Acetoacetyl-CoA. 2 Acetyl-CoA <=> CoA + Acetoacetyl-CoA (R00238, EC 2.3.1.16, 2.3.1.9). Catalysed by acetyl-CoA C-acetyltransferase: STBHUCCB_30890; acetyl-CoA acyltransferase: STBHUCCB_35040, STBHUCCB_5120.
- 2-Methylprop-2-enoyl-CoA => (S)-3-Hydroxyisobutyryl-CoA. 2-Methylprop-2-enoyl-CoA + H2O <=> (S)-3-Hydroxyisobutyryl-CoA (R04224, EC 4.2.1.17). Catalysed by 3-hydroxyacyl-CoA dehydrogenase / enoyl-CoA hydratase / 3-hydroxybutyryl-CoA epimerase: STBHUCCB_5130; 3-hydroxyacyl-CoA dehydrogenase / enoyl-CoA hydratase / 3-hydroxybutyryl-CoA epimerase / enoyl-CoA isomerase: STBHUCCB_35030.
- 3-Methylcrotonyl-CoA <=> 3-Hydroxyisovaleryl-CoA. 3-Hydroxyisovaleryl-CoA <=> 3-Methylcrotonyl-CoA + H2O (R04137, EC 4.2.1.17). Catalysed by 3-hydroxyacyl-CoA dehydrogenase / enoyl-CoA hydratase / 3-hydroxybutyryl-CoA epimerase: STBHUCCB_5130; 3-hydroxyacyl-CoA dehydrogenase / enoyl-CoA hydratase / 3-hydroxybutyryl-CoA epimerase / enoyl-CoA isomerase: STBHUCCB_35030.
- L-Valine <=> 3-Methyl-2-oxobutanoic acid. L-Valine + 2-Oxoglutarate <=> 3-Methyl-2-oxobutanoic acid + L-Glutamate (R01214, EC 2.6.1.42). Catalysed by branched-chain amino acid aminotransferase: STBHUCCB_35800.
- L-Isoleucine <=> (S)-3-Methyl-2-oxopentanoic acid. L-Isoleucine + 2-Oxoglutarate <=> (S)-3-Methyl-2-oxopentanoic acid + L-Glutamate (R02199, EC 2.6.1.42). Catalysed by branched-chain amino acid aminotransferase: STBHUCCB_35800.
- L-3-Aminoisobutanoate <=> (S)-Methylmalonate semialdehyde. L-3-Aminoisobutanoate + 2-Oxoglutarate <=> (S)-Methylmalonate semialdehyde + L-Glutamate (R04188, EC 2.6.1.22). Catalysed by 4-aminobutyrate aminotransferase / (S)-3-amino-2-methylpropionate transaminase / 5-aminovalerate transaminase: STBHUCCB_28290.
